Cell Envelope Biosynthesis in an organism or community that the file does not name
Subsystem of modelGb1_bin16 (Angione-Lab/XTREAM-WP2-metabolic-modelling), a genome-scale metabolic model of an organism or community that the file does not name. It holds 12 reactions and 2 genes.
The model file names no subsystems; reactions are grouped by the subsystem or pathway that their identifiers have in BiGG, VMH, KEGG or MetaCyc, so a group may be only a fragment of its pathway.

- 2 D-Alanine + ATP <-> ADP + D-Alanyl-D-alanine + H+ + Phosphate in the cytosol. D-alanine-D-alanine ligase (reversible) (EC 6.3.2.4), no gene assigned.
- D-Alanyl-D-alanine + ATP + UDP-N-acetylmuramoyl-L-alanyl-D-gamma-glutamyl-meso-2,6-diaminopimelate -> ADP + H+ + Phosphate + UDP-N-acetylmuramoyl-L-alanyl-D-glutamyl-meso-2,6-diaminopimeloyl-D-alanyl-D-alanine in the cytosol. UDP-N-acetylmuramoyl-L-alanyl-D-glutamyl-meso-2,6-diaminopimeloyl-D-alanyl-D-alanine synthetase (EC 6.3.2.10), no gene assigned.
- Undecaprenyl phosphate + UDP-N-acetylmuramoyl-L-alanyl-D-glutamyl-meso-2,6-diaminopimeloyl-D-alanyl-D-alanine -> Undecaprenyl-diphospho-N-acetylmuramoyl-L-alanyl-D-glutamyl-meso-2,6-diaminopimeloyl-D-alanyl-D-alanine + UMP in the cytosol. Phospho-N-acetylmuramoyl-pentapeptide-transferase (meso-2,6-diaminopimelate) (EC 2.7.8.13), no gene assigned.
- UDP-N-acetyl-D-glucosamine + Undecaprenyl-diphospho-N-acetylmuramoyl-L-alanyl-D-glutamyl-meso-2,6-diaminopimeloyl-D-alanyl-D-alanine -> H+ + Undecaprenyl-diphospho-N-acetylmuramoyl-(N-acetylglucosamine)-L-ala-D-glu-meso-2,6-diaminopimeloyl-D-ala-D-ala + UDP in the cytosol. UDP-N-acetylglucosamine-N-acetylmuramyl-(pentapeptide)pyrophosphoryl-undecaprenol N-acetylglucosamine transferase (EC 2.4.1.227), no gene assigned.
- Acetyl-CoA + D-Glucosamine 1-phosphate -> N-Acetyl-D-glucosamine 1-phosphate + CoA + H+ in the cytosol. Glucosamine-1-phosphate N-acetyltransferase (EC 2.3.1.157, 2.3.1.4), no gene assigned.
- N-Acetyl-D-glucosamine 1-phosphate + H+ + UTP -> Diphosphate + UDP-N-acetyl-D-glucosamine in the cytosol. UDP-N-acetylglucosamine diphosphorylase (EC 2.7.7.23), no gene assigned.
- D-Glucosamine 1-phosphate <-> D-Glucosamine 6-phosphate in the cytosol. Phosphoglucosamine mutase (EC 5.4.2.10), encoded by NODE_2352_length_13287_cov_17_716445.
- L-Alanine + ATP + UDP-N-acetylmuramate -> ADP + H+ + Phosphate + UDP-N-acetylmuramoyl-L-alanine in the cytosol. UDP-N-acetylmuramoyl-L-alanine synthetase (EC 6.3.2.8), encoded by NODE_613_length_24375_cov_19_264926.
- ATP + D-Glutamate + UDP-N-acetylmuramoyl-L-alanine -> ADP + H+ + Phosphate + UDP-N-acetylmuramoyl-L-alanyl-D-glutamate in the cytosol. UDP-N-acetylmuramoyl-L-alanyl-D-glutamate synthetase (EC 6.3.2.9), no gene assigned.
- Meso-2,6-Diaminoheptanedioate + ATP + UDP-N-acetylmuramoyl-L-alanyl-D-glutamate -> ADP + H+ + Phosphate + UDP-N-acetylmuramoyl-L-alanyl-D-gamma-glutamyl-meso-2,6-diaminopimelate in the cytosol. UDP-N-acetylmuramoyl-L-alanyl-D-glutamyl-meso-2,6-diaminopimelate synthetase (EC 6.3.2.13), no gene assigned.
- H2O + Undecaprenyl diphosphate -> H+ + Phosphate + Undecaprenyl phosphate in the cytosol. Undecaprenyl-diphosphatase, no gene assigned.
- Undecaprenyl phosphate [extracellular space] -> Undecaprenyl phosphate [cytosol]. Undecaprenyl phosphate transport (external to cytoplasm), no gene assigned.